One subsystem of Path2Models BMID000000141904, a genome-scale metabolic model of Ketogulonicigenium vulgare (strain Y25): 18 reactions and 16 genes.
The model assigns no subsystems; reactions are grouped by the KEGG pathway of their KEGG reaction, so a group may be only a fragment of its pathway. Arrows are two-way because the pipeline did not curate directions.

- 2-oxoglutarate + L-tyrosine zwitterion ⇌ 3-(4-hydroxyphenyl)pyruvate + L-glutamate in the intracellular. L-tyrosine:2-oxoglutarate aminotransferase (EC 2.6.1.1, 2.6.1.5, 2.6.1.57, 2.6.1.9), encoded by EIO_1187 or EIO_1890 or EIO_0914 or EIO_2209 or EIO_0503.
- CO(2) + homogentisate ⇌ 3-(4-hydroxyphenyl)pyruvate + dioxygen in the intracellular. 4-Hydroxyphenylpyruvate:oxygen oxidoreductase (hydroxylating,decarboxylating) (EC 1.13.11.27), encoded by EIO_0026 or MetaCyc_GHQW_26_MONOMER.
- H(+) + H2O + dioxygen + L-tyrosine zwitterion ⇌ H(+) + NH4(+) + 3-(4-hydroxyphenyl)pyruvate + hydrogen peroxide in the intracellular. L-Tyrosine:oxygen oxidoreductase (deaminating) (EC 1.4.3.2), encoded by EIO_0503 or EIO_0914 or EIO_1187 or EIO_1890 or EIO_2209.
- pyruvate + L-tyrosine zwitterion ⇌ 3-(4-hydroxyphenyl)pyruvate + L-alanine zwitterion in the intracellular. L-tyrosine:pyruvate aminotransferase (EC 2.6.1.58), encoded by EIO_0503 or EIO_0914 or EIO_1187 or EIO_1890 or EIO_2209.
- H2O + dioxygen + L-Normetanephrine ⇌ NH4(+) + 3-methoxy-4-hydroxyphenylglycolaldehyde + hydrogen peroxide in the intracellular. L-Normetanephrine:oxygen oxidoreductase (deaminating) (copper-containing) (EC 1.4.3.4), encoded by EIO_2949.
- H(+) + H2O + dioxygen + Metanephrine ⇌ H(+) + 3-methoxy-4-hydroxyphenylglycolaldehyde + hydrogen peroxide + methylammonium in the intracellular. L-Metanephrine:oxygen oxidoreductase (deaminating) (flavin-containing) (EC 1.4.3.4), encoded by EIO_2949.
- H2O + R-adrenaline + dioxygen ⇌ 3,4-dihydroxymandelaldehyde + hydrogen peroxide + methylammonium in the intracellular. 4-[(1R)-1-Hydroxy-2-(methylamino)ethyl]-1,2-benzenediol:oxygen oxidoreductase(deaminating)(flavin-containing) (EC 1.4.3.4), encoded by EIO_2949.
- H(+) + H2O + dioxygen + noradrenaline ⇌ H(+) + NH4(+) + 3,4-dihydroxymandelaldehyde + hydrogen peroxide in the intracellular. 4-[(1R)-2-Amino-1-hydroxyethyl]-1,2-benzenediol:oxygen oxidoreductase(deaminating)(flavin-containing) (EC 1.4.3.4), encoded by EIO_2949.
- 3,4-dihydroxyphenylethyleneglycol + NAD(+) ⇌ H(+) + NADH(2-) + 3,4-dihydroxymandelaldehyde in the intracellular. 3,4-dihydroxyphenylethyleneglycol:NAD+ oxidoreductase (EC 1.1.1.1), encoded by EIO_0283 or MetaCyc_GHQW_283_MONOMER.
- H(+) + NADH(2-) + (4-hydroxyphenyl)acetaldehyde ⇌ 2-(4-hydroxyphenyl)ethanol + NAD(+) in the intracellular. 4-Hydroxyphenylethanol:NAD+ oxidoreductase (EC 1.1.1.1, 1.1.1.90), encoded by MetaCyc_GHQW_283_MONOMER.
- H2O + dopamine + dioxygen ⇌ 3,4-dihydroxyphenylacetaldehyde + NH4(+) + hydrogen peroxide in the intracellular. 4-(2-Aminoethyl)-1,2-benzenediol:oxygen oxidoreductase(deaminating)(flavin-containing) (EC 1.4.3.21, 1.4.3.4, 1.4.3.6, 1.4.9.2), encoded by EIO_2949.
- H2O + 3-methoxytyramine + dioxygen ⇌ NH4(+) + hydrogen peroxide + (4-hydroxy-3-methoxyphenyl)acetaldehyde in the intracellular. 3-Methoxytyramine:oxygen oxidoreductase (deaminating) (copper-containing) (EC 1.4.3.4), encoded by EIO_2949.
- H2O + dioxygen + tyramine ⇌ NH4(+) + hydrogen peroxide + (4-hydroxyphenyl)acetaldehyde in the intracellular. Tyramine:oxygen oxidoreductase(deaminating)(flavin-containing) (EC 1.4.3.21, 1.4.3.22, 1.4.3.4, 1.4.3.6, 1.4.9.2), encoded by EIO_2949.
- H(+) + 4-maleylacetoacetate ⇌ homogentisate + dioxygen in the intracellular. Homogentisate:oxygen 1,2-oxidoreductase (decyclizing) (EC 1.13.11.5), no gene assigned.
- H2O + 3-fumarylpyruvate ⇌ H(+) + pyruvate + fumarate(2-) in the intracellular. 3-fumarylpyruvate fumarylhydrolase (EC 3.7.1.-, 3.7.1.20, 3.7.1.5), encoded by EIO_1860 or EIO_2994 or MetaCyc_GHQW_1860_MONOMER.
- H2O + 4-fumarylacetoacetate(2-) ⇌ H(+) + acetoacetate + fumarate(2-) in the intracellular. 4-fumarylacetoacetate fumarylhydrolase (EC 3.7.1.2), encoded by MetaCyc_GHQW_2993_MONOMER.
- 4-oxobutanoate + pyruvate ⇌ 4-hydroxy-2-ketopimelate in the intracellular. 4-hydroxy-2-oxo-heptandioate succinate semialdehyde-lyase (pyruvate-forming) (EC 4.1.2.-, 4.1.2.n4), encoded by EIO_1308 or MetaCyc_GHQW_1308_MONOMER.
- 4-maleylacetoacetate ⇌ 4-fumarylacetoacetate(2-) in the intracellular. 4-Maleylacetoacetate cis-trans-isomerase (EC 5.2.1.2), no gene assigned.

Genes: EIO_0026, MetaCyc_GHQW_26_MONOMER, EIO_2949, EIO_0283, MetaCyc_GHQW_283_MONOMER, EIO_1187, EIO_1890, EIO_0914, EIO_2209, EIO_0503, EIO_1308, MetaCyc_GHQW_1308_MONOMER, EIO_1860, EIO_2994, MetaCyc_GHQW_1860_MONOMER, MetaCyc_GHQW_2993_MONOMER

Subsystem: Tyrosine metabolism